# Cardiolipin Biosynthesis CL(14:0/i-20:0/22:0/24:0) (SMP0204219)

Organism: Homo sapiens
Category: Metabolite Pathway / Metabolic

## Description
Cardiolipin (CL) is an important component of the inner mitochondrial membrane where it constitutes about 20% of the total lipid composition. It is essential for the optimal function of numerous enzymes that are involved in mitochondrial energy metabolism (Wikipedia). Cardiolipin biosynthesis occurs mainly in the mitochondria, but there also exists an alternative synthesis route for CDP-diacylglycerol that takes place in the endoplasmic reticulum. This second route may supplement this pathway. All membrane-localized enzymes are coloured dark green in the image. First, dihydroxyacetone phosphate (or glycerone phosphate) from glycolysis is used by the cytosolic enzyme glycerol-3-phosphate dehydrogenase [NAD(+)] to synthesize sn-glycerol 3-phosphate. Second, the mitochondrial outer membrane enzyme glycerol-3-phosphate acyltransferase esterifies an acyl-group to the sn-1 position of sn-glycerol 3-phosphate to form 1-acyl-sn-glycerol 3-phosphate (lysophosphatidic acid or LPA). Third, the enzyme 1-acyl-sn-glycerol-3-phosphate acyltransferase converts LPA into phosphatidic acid (PA or 1,2-diacyl-sn-glycerol 3-phosphate) by esterifying an acyl-group to the sn-2 position of the glycerol backbone. PA is then transferred to the inner mitochondrial membrane to continue cardiolipin synthesis. Fourth, magnesium-dependent phosphatidate cytidylyltransferase catalyzes the conversion of PA into CDP-diacylglycerol. Fifth, CDP-diacylglycerol--glycerol-3-phosphate 3-phosphatidyltransferase synthesizes phosphatidylglycerophosphate (PGP). Sixth, phosphatidylglycerophosphatase and protein-tyrosine phosphatase dephosphorylates PGP to form phosphatidylglycerol (PG). Last, cardiolipin synthase catalyzes the synthesis of cardiolipin by transferring a phosphatidyl group from a second CDP-diacylglycerol to PG. It requires a divalent metal cation cofactor.

## Proteins
Glycerol-3-phosphate dehydrogenase [NAD(+)], cytoplasmic (GPD1, P21695); 1-Acyl-sn-glycerol-3-phosphate acyltransferase epsilon (AGPAT5, Q9NUQ2); Phosphatidate cytidylyltransferase 2 (CDS2, O95674); CDP-diacylglycerol--glycerol-3-phosphate 3-phosphatidyltransferase, mitochondrial (PGS1, Q32NB8); Phosphatidylglycerophosphatase and protein-tyrosine phosphatase 1 (PTPMT1, Q8WUK0); Cardiolipin synthase (CRLS1, Q9UJA2); Glycerol-3-phosphate acyltransferase

## Genes in the diagram
GPAM

## Metabolites
CDP-DG(22:0/24:0); Coenzyme A; Cytidine monophosphate; Cytidine triphosphate; Dihydroxyacetone phosphate; Glycerol 3-phosphate; Hydrogen Ion; Isoeicosanoyl-CoA; LysoPA(14:0/0:0); NAD; NADH; PG(16:0/16:0); Phosphate; Pyrophosphate; Tetradecanoyl-CoA ; Water

## Reactions among these elements
1. Dihydroxyacetone phosphate + NADH => Glycerol 3-phosphate + NAD; catalysed by Glycerol-3-phosphate dehydrogenase [NAD(+)], cytoplasmic (GPD1)
2. Tetradecanoyl-CoA  + Glycerol 3-phosphate => Coenzyme A + LysoPA(14:0/0:0); catalysed by Glycerol-3-phosphate acyltransferase (GPAM), glycerol-3-phosphate acyltransferase

## References
PMID 16678169, PMID 21173190, PMID 22409430, PMID 18238778, PMID 16460752, PMID 24549054, PMID 7772607, PMID 14702039, PMID 17974005